One subsystem of iIS312 (mtefagh/sparseQFCA.jl), a genome-scale metabolic model of an organism or community that the file does not name: 16 reactions and 22 genes.
The model file names no subsystems; reactions are grouped by the subsystem or pathway that their identifiers have in BiGG, VMH, KEGG or MetaCyc, so a group may be only a fragment of its pathway.

1. Malate dehydrogenase  peroxisomal, EC 1.1.1.299, 1.1.1.37
   L-Malate + NAD+ <=> H+ + NADH + Oxaloacetate  (peroxisome)
   Genes: TCDM_10378

2. Enolase, EC 4.2.1.11
   3pg <=> H2O + Phosphoenolpyruvate  (cytosol)
   Genes: TCDM_04067 and TCDM_09487

3. Pyruvate kinase, EC 2.7.1.40
   ADP C10H12N5O10P2 + H+ + Phosphoenolpyruvate => ATP C10H12N5O13P3 + Pyruvate  (cytosol)
   Genes: TCDM_00417

4. Fumaratereductase,nad,glycosome
   H+ [peroxisome] + L-Malate [peroxisome] + NADH [peroxisome] <=> H2O [peroxisome] + NAD+ [peroxisome] + Succinate [cytosol]
   Genes: TCDM_07892 and TCDM_00874

5. Glycerol-3-phosphate dehydrogenase (FAD), mitochondrial, EC 1.1.99.5
   FAD [mitochondrion] + Glycerol 3-phosphate [peroxisome] => Dihydroxyacetone phosphate [peroxisome] + FADH2 [mitochondrion]
   Genes: TCDM_01026

6. Fructose-bisphosphatealdolase,glycosome
   ATP C10H12N5O13P3 + B DASH D DASH glucose c + D-Fructose 1,6-bisphosphate <=> ADP C10H12N5O10P2 + Dihydroxyacetone phosphate + Glyceraldehyde 3-phosphate + Beta D glucose 6 phosphate C6H11O9P + H+  (peroxisome)
   Genes: TCDM_01107 and TCDM_06590

7. Aldose1epimerase-likeprotein
   2 A DASH D DASH glucose c [cytosol] + 2-Oxoglutarate [mitochondrion] + AMP C10H12N5O7P [cytosol] + 2.33333 ATP C10H12N5O13P3 [cytosol] + CO2 [mitochondrion] + 6.66134e-15 Dihydroxyacetone phosphate [peroxisome] + Dihydrolipoamide C8H17NOS2 [mitochondrion] + 1.33333 H2O [cytosol] + 7.61613e-14 H+ [extracellular space] + 6.66134e-15 H+ [peroxisome] + 2 NAD+ [mitochondrion] + 6.66134e-15 NADH [peroxisome] + NADPH [mitochondrion] + Ammonium [mitochondrion] + 5.03077 Phosphate [cytosol] + Diphosphate [cytosol] + 0.666667 L-Proline [cytosol] + 7.61613e-14 L-Threonine [extracellular space] <=> 1-Pyrroline-5-carboxylate [mitochondrion] + 3.33333 ADP C10H12N5O10P2 [cytosol] + B DASH D DASH glucose c [peroxisome] + CO2 [cytosol] + Alpha-D-glucose 6 phosphate [cytosol] + L-Glutamate [mitochondrion] + 6.66134e-15 Glycerol 3-phosphate [peroxisome] + H2O [mitochondrion] + 1.33333 H+ [cytosol] + 3 H+ [mitochondrion] + Lipoamide C8H15NOS2 [mitochondrion] + 6.66134e-15 NAD+ [peroxisome] + 2 NADH [mitochondrion] + NADP+ [mitochondrion] + O2 [mitochondrion] + 7.3641 Phosphate [peroxisome] + 0.666667 L-Proline [extracellular space] + 7.61613e-14 L-Threonine [cytosol]
   Genes: TCDM_08335 and TCDM_14420 and TCDM_10742 and TCDM_10134 and TCDM_04644 and TCDM_13977 and TCDM_02525 and TCDM_07435

8. Glucose-6-phosphateisomerase,glycosome
   Alpha-D-glucose 6 phosphate <=> D-Fructose 6-phosphate  (cytosol)
   Genes: TCDM_05039

9. Glucose 6 phosphate isomerase, EC 5.3.1.9
   Beta D glucose 6 phosphate C6H11O9P <=> D-Fructose 6-phosphate  (cytosol)
   Genes: TCDM_05039

10. Glucose-6-phosphate isomerase, EC 5.1.3.15, 5.3.1.9
   Alpha-D-glucose 6 phosphate <=> Beta D glucose 6 phosphate C6H11O9P  (cytosol)
   Genes: TCDM_05039

11. Triose-phosphateisomerase,glycosome
   Dihydroxyacetone phosphate <=> Glyceraldehyde 3-phosphate  (peroxisome)
   Genes: TCDM_00802

12. Glyceraldehyde-3-phosphatedehydrogenase,glycosome
   Glyceraldehyde 3-phosphate + NAD+ + Phosphate <=> 3-Phospho-D-glyceroyl phosphate + H+ + NADH  (peroxisome)
   Genes: TCDM_13011

13. Glucose-6-phosphateisomerase,glycosome
   Beta D glucose 6 phosphate C6H11O9P <=> D-Fructose 6-phosphate  (peroxisome)
   Genes: TCDM_05039 and TCDM_05039

14. Phosphofructokinase,glycosome
   ATP C10H12N5O13P3 + D-Fructose 6-phosphate => ADP C10H12N5O10P2 + D-Fructose 1,6-bisphosphate + H+  (peroxisome)
   Genes: TCDM_00278

15. Fructosebisphosphatase,glycosomal
   D-Fructose 1,6-bisphosphate + H2O => D-Fructose 6-phosphate + Phosphate  (peroxisome)
   Genes: TCDM_05648

16. Glucose-6-phosphateisomerase,glycosome
   Beta D glucose 6 phosphate C6H11O9P <=> D-Fructose 6-phosphate  (peroxisome)
   Genes: TCDM_05039

Subsystem: Glycolysis / Gluconeogenesis